Styrene degradation in Streptococcus dysgalactiae subsp. equisimilis RE378
Subsystem of Path2Models BMID000000142368, a genome-scale metabolic model of Streptococcus dysgalactiae subsp. equisimilis RE378. It holds 2 reactions and 1 gene.
The model assigns no subsystems; reactions are grouped by the KEGG pathway of their KEGG reaction, so a group may be only a fragment of its pathway. Arrows are two-way because the pipeline did not curate directions.

1. 2-phenylacetamide amidohydrolase (MNXR706_i), EC 3.5.1.4
   H(+) + H2O + 2-phenylacetamide <-> H(+) + NH4(+) + phenylacetate  (intracellular)
   Genes: GGS_1074
   KEGG R02540

2. R05551 (MNXR55043_i), EC 3.5.1.4, 3.5.1.49
   H2O + acrylamide <-> acrylate + NH4(+)  (intracellular)
   Genes: GGS_1074
   KEGG R05551